AGORA2 Enterococcus faecalis DS16: Galactose metabolism
Organism: Enterococcus faecalis DS16
8 reactions and 13 genes.

1. galactose-6-phosphate isomerase, EC 5.3.1.26
   6-Phospho-D-galactose <=> D-Tagatose 6-phosphate  (cytosol)
   Genes: UOC_RS11585 or UOC_RS11580

2. b-galactosidase, EC 3.2.1.23
   H2O + Lactose => D-Galactose + D-glucose  (cytosol)
   Genes: UOC_RS11485

3. Galactokinase, EC 2.7.1.6
   ATP + D-Galactose => ADP + D-galactopyranose 1-phosphate + H+  (cytosol)
   Genes: UOC_RS08100

4. Galactose-1-Phosphate Uridylyltransferase, EC 2.7.7.10, 2.7.7.64
   D-galactopyranose 1-phosphate + H+ + UTP <=> Diphosphate + UDP-D-galactose(2-)  (cytosol)
   Genes: UOC_RS14930 or UOC_RS08110

5. UDPglucose 4-Epimerase, EC 5.1.3.2
   UDPglucose <=> UDP-D-galactose(2-)  (cytosol)
   Genes: UOC_RS05860 or UOC_RS14935 or UOC_RS12705 or UOC_RS08105

6. UDPglucose-Hexose-1-Phosphate Uridylyltransferase, EC 2.7.7.12
   D-galactopyranose 1-phosphate + UDPglucose <=> D-Glucose 1-phosphate + UDP-D-galactose(2-)  (cytosol)

7. UTP-Glucose-1-Phosphate Uridylyltransferase, EC 2.7.7.9
   D-Glucose 1-phosphate + H+ + UTP <=> Diphosphate + UDPglucose  (cytosol)
   Genes: UOC_RS11210

8. Tagatose-bisphosphate aldolase, EC 4.1.2.40
   D-Tagatose 1,6-biphosphate <=> Dihydroxyacetone phosphate + Glyceraldehyde 3-phosphate  (cytosol)
   Genes: UOC_RS11495 or UOC_RS06130